# 2-Oxocarboxylic acid metabolism - Camelina sativa (false flax)
KEGG pathway csat01210
Organism: Camelina sativa (false flax) (Eukaryotes > Plants > Eudicots > Mustard family)
Projected from a reference pathway through KEGG orthologs, so not all of it need apply to this organism.
Class: Pathway map

2-Oxocarboxylic acids, also called 2-oxo acids and alpha-keto acids, are the most elementary set of metabolites that includes pyruvate (2-oxopropanoate), 2-oxobutanoate, oxaloacetate (2-oxosuccinate) and 2-oxoglutarate. This diagram illustrates the architecture of chain extension and modification reaction modules for 2-oxocarboxylic acids. The chain extension module RM001 is a tricarboxylic pathway where acetyl-CoA derived carbon is used to extend the chain length by one. The chain modification modules RM002 (including RM032) and RM033, together with a reductive amination step (RC00006 or RC00036), generate basic and branched-chain amino acids, respectively. The modification module RM030 is used in the biosynthesis of glucosinolates, a class of plant secondary metabolites, for conversion to oxime followed by addition of thio-glucose moiety. Furthermore, the chain extension from 2-oxoadipate to 2-oxosuberate is followed by coenzyme B biosynthesis in methonogenic archaea.

Valine/isoleucine biosynthesis, pyruvate => valine / 2-oxobutanoate => isoleucine (module M00019, complete in this genome)
(1) Pyruvate => (S)-2-Acetolactate. (S)-2-Acetolactate + CO2 <=> 2 Pyruvate (R00226, EC 2.2.1.6). Catalysed by acetolactate synthase I/II/III large subunit: 104711352, 104780671, 104791075; acetolactate synthase I/III small subunit: 104700286, 104705918, 104735655, 104746770, 104749691, 104769892, 104786433.
(2) (S)-2-Acetolactate <=> 3-Hydroxy-3-methyl-2-oxobutanoic acid (R05071, EC 1.1.1.86). Catalysed by ketol-acid reductoisomerase: 104712541, 104781772, 104792144.
(3) 3-Hydroxy-3-methyl-2-oxobutanoic acid => (R)-2,3-Dihydroxy-3-methylbutanoate. (R)-2,3-Dihydroxy-3-methylbutanoate + NADP+ <=> 3-Hydroxy-3-methyl-2-oxobutanoic acid + NADPH + H+ (R04440, EC 1.1.1.86). Catalysed by ketol-acid reductoisomerase: 104712541, 104781772, 104792144.
* Alternative to steps 2-3: (S)-2-Acetolactate => (R)-2,3-Dihydroxy-3-methylbutanoate. (R)-2,3-Dihydroxy-3-methylbutanoate + NADP+ <=> (S)-2-Acetolactate + NADPH + H+ (R04439, EC 1.1.1.86). Catalysed by ketol-acid reductoisomerase: 104712541, 104781772, 104792144.
(4) (R)-2,3-Dihydroxy-3-methylbutanoate => 3-Methyl-2-oxobutanoic acid. (R)-2,3-Dihydroxy-3-methylbutanoate <=> 3-Methyl-2-oxobutanoic acid + H2O (R04441, EC 4.2.1.9). Catalysed by dihydroxy-acid dehydratase: 104746960, 104766349, 104789324.
(5) 3-Methyl-2-oxobutanoic acid <=> L-Valine. L-Valine + 2-Oxoglutarate <=> 3-Methyl-2-oxobutanoic acid + L-Glutamate (R01214, EC 2.6.1.42). Catalysed by branched-chain amino acid aminotransferase: 104711489, 104727240, 104739613, 104739614, 104739616, 104742544, 104742545, 104744239, 104755218, 104755220, 104757397, 104757398, 104762765, 104768388, 104768401, 104777934, 104777936, 104780791, 104791194.
(6) New starting compound: 2-Oxobutanoate => (S)-2-Aceto-2-hydroxybutanoate. Pyruvate + 2-Oxobutanoate <=> (S)-2-Aceto-2-hydroxybutanoate + CO2 (R08648, EC 2.2.1.6). Catalysed by acetolactate synthase I/II/III large subunit: 104711352, 104780671, 104791075; acetolactate synthase I/III small subunit: 104700286, 104705918, 104735655, 104746770, 104749691, 104769892, 104786433.
(7) (S)-2-Aceto-2-hydroxybutanoate <=> (R)-3-Hydroxy-3-methyl-2-oxopentanoate (R05069, EC 1.1.1.86). Catalysed by ketol-acid reductoisomerase: 104712541, 104781772, 104792144.
(8) (R)-3-Hydroxy-3-methyl-2-oxopentanoate => (R)-2,3-Dihydroxy-3-methylpentanoate. (R)-2,3-Dihydroxy-3-methylpentanoate + NADP+ <=> (R)-3-Hydroxy-3-methyl-2-oxopentanoate + NADPH + H+ (R05068, EC 1.1.1.86). Catalysed by ketol-acid reductoisomerase: 104712541, 104781772, 104792144.
(9) (R)-2,3-Dihydroxy-3-methylpentanoate => (S)-3-Methyl-2-oxopentanoic acid. (R)-2,3-Dihydroxy-3-methylpentanoate <=> (S)-3-Methyl-2-oxopentanoic acid + H2O (R05070, EC 4.2.1.9). Catalysed by dihydroxy-acid dehydratase: 104746960, 104766349, 104789324.
(10) (S)-3-Methyl-2-oxopentanoic acid <=> L-Isoleucine. L-Isoleucine + 2-Oxoglutarate <=> (S)-3-Methyl-2-oxopentanoic acid + L-Glutamate (R02199, EC 2.6.1.42). Catalysed by branched-chain amino acid aminotransferase: 104711489, 104727240, 104739613, 104739614, 104739616, 104742544, 104742545, 104744239, 104755218, 104755220, 104757397, 104757398, 104762765, 104768388, 104768401, 104777934, 104777936, 104780791, 104791194.

Citrate cycle, first carbon oxidation, oxaloacetate => 2-oxoglutarate (module M00010, complete in this genome)
(1) Oxaloacetate + Acetyl-CoA => Citrate. Citrate + CoA <=> Acetyl-CoA + H2O + Oxaloacetate (R00351, EC 2.3.3.1). Catalysed by citrate synthase: 104699903, 104712559, 104712560, 104749330, 104781787, 104781788, 104782790, 104782977, 104784901, 104785087, 104788278, 104789472, 104792160, 104793206, 104793375, 104793421.
(2) Citrate => Isocitrate. Citrate <=> cis-Aconitate + H2O (R01325, EC 4.2.1.3). Catalysed by aconitate hydratase: 104699062, 104716541, 104717535, 104721191, 104722232, 104723996, 104726026, 104729608, 104730693, 104732535, 104747200, 104761514, 104766560. Then: Isocitrate <=> cis-Aconitate + H2O (R01900, EC 4.2.1.3). Catalysed by aconitate hydratase: 104699062, 104716541, 104717535, 104721191, 104722232, 104723996, 104726026, 104729608, 104730693, 104732535, 104747200, 104761514, 104766560. Alternatively: Citrate <=> Isocitrate (R01324, EC 4.2.1.3). Catalysed by aconitate hydratase: 104699062, 104716541, 104717535, 104721191, 104722232, 104723996, 104726026, 104729608, 104730693, 104732535, 104747200, 104761514, 104766560.
(3) Isocitrate => 2-Oxoglutarate. Isocitrate + NADP+ <=> Oxalosuccinate + NADPH + H+ (R01899, EC 1.1.1.42). Catalysed by isocitrate dehydrogenase: 104701185, 104705732, 104735477, 104750377, 104758913, 104769695, 104779393, 104787608, 109124638. Then: Oxalosuccinate <=> 2-Oxoglutarate + CO2 (R00268, EC 1.1.1.42). Catalysed by isocitrate dehydrogenase: 104701185, 104705732, 104735477, 104750377, 104758913, 104769695, 104779393, 104787608, 109124638. Alternatively: Isocitrate + NADP+ <=> 2-Oxoglutarate + CO2 + NADPH + H+ (R00267, EC 1.1.1.42). Catalysed by isocitrate dehydrogenase: 104701185, 104705732, 104735477, 104750377, 104758913, 104769695, 104779393, 104787608, 109124638. Alternatively: Isocitrate + NAD+ <=> 2-Oxoglutarate + CO2 + NADH + H+ (R00709, EC 1.1.1.41). Catalysed by isocitrate dehydrogenase (NAD+): 104708810, 104716565, 104716605, 104721213, 104721255, 104729638, 104729679, 104734346, 104741849, 104745156, 104747517, 104756212, 104757617, 104764677, 104767016, 104768497, 104791406, 109127216.

Ornithine biosynthesis, glutamate => ornithine (module M00028, complete in this genome)
(1) L-Glutamate => N-Acetyl-L-glutamate. Acetyl-CoA + L-Glutamate <=> CoA + N-Acetyl-L-glutamate (R00259, EC 2.3.1.1). Catalysed by glutamate N-acetyltransferase / amino-acid N-acetyltransferase: 104782175, 104785759, 104792536.
(2) N-Acetyl-L-glutamate => N-Acetyl-L-glutamate 5-phosphate. Reaction R02649. No gene is listed for this step.
(3) N-Acetyl-L-glutamate 5-phosphate => N-Acetyl-L-glutamate 5-semialdehyde. N-Acetyl-L-glutamate 5-semialdehyde + Orthophosphate + NADP+ <=> N-Acetyl-L-glutamate 5-phosphate + NADPH + H+ (R03443, EC 1.2.1.38). Catalysed by N-acetyl-gamma-glutamyl-phosphate reductase: 104702387, 104747901, 104766847.
(4) N-Acetyl-L-glutamate 5-semialdehyde => N-Acetylornithine. N-Acetylornithine + 2-Oxoglutarate <=> N-Acetyl-L-glutamate 5-semialdehyde + L-Glutamate (R02283, EC 2.6.1.11). Catalysed by acetylornithine aminotransferase: 104703376, 104714317, 104752460.
(5) N-Acetylornithine => L-Ornithine. N-Acetylornithine + H2O <=> Acetate + L-Ornithine (R00669, EC 3.5.1.14, 3.5.1.16). Catalysed by acetylornithine deacetylase: 104718546, 104723297, 109124845; aminoacylase: 104716103, 104716105, 104719897, 104729133, 104742184, 104757947, 104777562, 104777586, 104781947, 104786010, 109124733. Alternatively: N-Acetylornithine + L-Glutamate <=> L-Ornithine + N-Acetyl-L-glutamate (R02282, EC 2.3.1.35). Catalysed by glutamate N-acetyltransferase / amino-acid N-acetyltransferase: 104782175, 104785759, 104792536.

Leucine biosynthesis, 2-oxoisovalerate => 2-oxoisocaproate (module M00432, complete in this genome)
(1) 3-Methyl-2-oxobutanoic acid + Acetyl-CoA => alpha-Isopropylmalate. alpha-Isopropylmalate + CoA <=> Acetyl-CoA + 3-Methyl-2-oxobutanoic acid + H2O (R01213, EC 2.3.3.13). Catalysed by 2-isopropylmalate synthase: 104702109, 104713032, 104740546, 104751274, 104756189, 104775966.
(2) alpha-Isopropylmalate => (2R,3S)-3-Isopropylmalate. alpha-Isopropylmalate <=> 2-Isopropylmaleate + H2O (R03968, EC 4.2.1.33). Catalysed by 3-isopropylmalate/(R)-2-methylmalate dehydratase large subunit: 104719113, 104723857, 104732372; 3-isopropylmalate/(R)-2-methylmalate dehydratase small subunit: 104781804, 104782824, 104785047, 104788134, 104793240; 3-isopropylmalate/methylthioalkylmalate dehydratase small subunit: 104781808, 104782825, 104785046, 104788127, 104792177, 104793241. Then: (2R,3S)-3-Isopropylmalate <=> 2-Isopropylmaleate + H2O (R04001, EC 4.2.1.33). Catalysed by 3-isopropylmalate/(R)-2-methylmalate dehydratase large subunit: 104719113, 104723857, 104732372; 3-isopropylmalate/(R)-2-methylmalate dehydratase small subunit: 104781804, 104782824, 104785047, 104788134, 104793240; 3-isopropylmalate/methylthioalkylmalate dehydratase small subunit: 104781808, 104782825, 104785046, 104788127, 104792177, 104793241.
(3) (2R,3S)-3-Isopropylmalate => 4-Methyl-2-oxopentanoate. (2R,3S)-3-Isopropylmalate + NAD+ <=> (2S)-2-Isopropyl-3-oxosuccinate + NADH + H+ (R04426, EC 1.1.1.85). Catalysed by 3-isopropylmalate dehydrogenase: 104703063, 104708352, 104713996, 104734767, 104752167; 3-isopropylmalate/methylthioalkylmalate dehydrogenase: 104735438, 104769651. Then: 4-Methyl-2-oxopentanoate + CO2 <=> (2S)-2-Isopropyl-3-oxosuccinate (R01652). Non-enzymatic.

Glucosinolate biosynthesis, tryptophan => glucobrassicin (module M00370, complete in this genome)
(1) L-Tryptophan => Indole-3-acetaldehyde oxime. L-Tryptophan + 2 [Reduced NADPH---hemoprotein reductase] + 2 Oxygen <=> Indole-3-acetaldehyde oxime + 2 [Oxidized NADPH---hemoprotein reductase] + CO2 + 3 H2O (R08160, EC 1.14.14.156). Catalysed by tryptophan N-monooxygenase: 104716281, 104720922, 104729322, 104729349; tryptophan N-monooxygenase: 104702772, 104713678, CYP79B3 (104751874).
(2) Indole-3-acetaldehyde oxime => S-[(E)-N-Hydroxy(indol-3-yl)acetimidoyl]-L-glutathione. Reaction R11734. No gene is listed for this step.
(3) S-[(E)-N-Hydroxy(indol-3-yl)acetimidoyl]-L-glutathione => (E)-1-(L-Cysteinylglycine-S-yl)-N-hydroxy-2-(1H-indol-3-yl)ethane-1-imine. S-[(E)-N-Hydroxy(indol-3-yl)acetimidoyl]-L-glutathione + H2O <=> (E)-1-(L-Cysteinylglycine-S-yl)-N-hydroxy-2-(1H-indol-3-yl)ethane-1-imine + L-Glutamate (R11793, EC 3.4.19.16). Catalysed by glucosinolate gamma-glutamyl hydrolase: 104752025.
(4) (E)-1-(L-Cysteinylglycine-S-yl)-N-hydroxy-2-(1H-indol-3-yl)ethane-1-imine => Indolylmethylthiohydroximate. Reaction R13766. No gene is listed for this step.
(5) Indolylmethylthiohydroximate => Indolylmethyl-desulfoglucosinolate. Indolylmethylthiohydroximate + UDP-glucose <=> Indolylmethyl-desulfoglucosinolate + UDP (R08164, EC 2.4.1.195). Catalysed by N-hydroxythioamide S-beta-glucosyltransferase: 104741102, 104756783, 104759733, 104776536.
(6) Indolylmethyl-desulfoglucosinolate => Glucobrassicin. Indolylmethyl-desulfoglucosinolate + 3'-Phosphoadenylyl sulfate <=> Glucobrassicin + Adenosine 3',5'-bisphosphate (R08167, EC 2.8.2.24). Catalysed by aromatic desulfoglucosinolate sulfotransferase: 104704865, 104713044.

Isoleucine biosynthesis, pyruvate => 2-oxobutanoate (module M00535, partly present)
(1) Pyruvate => (R)-2-Methylmalate. Reaction R07399. No gene is listed for this step.
(2) (R)-2-Methylmalate => 2-Methylmaleate. (R)-2-Methylmalate <=> 2-Methylmaleate + H2O (R03896, EC 4.2.1.35). Catalysed by 3-isopropylmalate/(R)-2-methylmalate dehydratase large subunit: 104719113, 104723857, 104732372; 3-isopropylmalate/(R)-2-methylmalate dehydratase small subunit: 104781804, 104782824, 104785047, 104788134, 104793240.
(3) 2-Methylmaleate => D-erythro-3-Methylmalate. 2-Methylmaleate + H2O <=> D-erythro-3-Methylmalate (R03898, EC 4.2.1.35). Catalysed by 3-isopropylmalate/(R)-2-methylmalate dehydratase large subunit: 104719113, 104723857, 104732372; 3-isopropylmalate/(R)-2-methylmalate dehydratase small subunit: 104781804, 104782824, 104785047, 104788134, 104793240.
(4) D-erythro-3-Methylmalate => 2-Oxobutanoate. 2-Oxobutanoate + CO2 + NADH + H+ <=> D-erythro-3-Methylmalate + NAD+ (R00994, EC 1.1.1.85). Catalysed by 3-isopropylmalate dehydrogenase: 104703063, 104708352, 104713996, 104734767, 104752167.

Further reactions
* L-Aspartate => 4-Phospho-L-aspartate. ATP + L-Aspartate <=> ADP + 4-Phospho-L-aspartate (R00480, EC 2.7.2.4). Catalysed by aspartate kinase: 104705577, 104705673, 104719444, 104735327, 104735422, 104769544, 104769635, 104773490.
* 4-Phospho-L-aspartate => L-Aspartate 4-semialdehyde. L-Aspartate 4-semialdehyde + Orthophosphate + NADP+ <=> 4-Phospho-L-aspartate + NADPH + H+ (R02291, EC 1.2.1.11). Catalysed by aspartate-semialdehyde dehydrogenase: 104740167, 104755787, 104773609.
* 2-Oxoglutarate <=> L-Glutamate. L-Alanine + 2-Oxoglutarate <=> Pyruvate + L-Glutamate (R00258, EC 2.6.1.2). Catalysed by alanine transaminase: 104701914, 104712838, 104740421, 104751082, 104756061, 104775837; glutamate--glyoxylate aminotransferase: 104701699, 104712607, 104741047, 104750897, 104756699, 104776459.
* Links 2-Oxoglutarate + L-Phenylalanine and L-Glutamate + Phenylpyruvate. L-Phenylalanine + 2-Oxoglutarate <=> Phenylpyruvate + L-Glutamate (R00694, EC 2.6.1.1). Catalysed by aspartate aminotransferase, chloroplastic: 104716988, 104721635, 104730077; aspartate aminotransferase, cytoplasmic: 104703889, 104705418, 104706286, 104714621, 104735164, 104736023, 104752934, 104769382, 104770321; aspartate aminotransferase, mitochondrial: 104700375, 104749778, 104786532.
* Links 2-Oxoglutarate + L-Tyrosine and L-Glutamate + 3-(4-Hydroxyphenyl)pyruvate. L-Tyrosine + 2-Oxoglutarate <=> 3-(4-Hydroxyphenyl)pyruvate + L-Glutamate (R00734, EC 2.6.1.1). Catalysed by aspartate aminotransferase, chloroplastic: 104716988, 104721635, 104730077; aspartate aminotransferase, cytoplasmic: 104703889, 104705418, 104706286, 104714621, 104735164, 104736023, 104752934, 104769382, 104770321; aspartate aminotransferase, mitochondrial: 104700375, 104749778, 104786532.
* 2-Oxoglutarate => Succinyl-CoA. 2-Oxoglutarate + CoA + NAD+ <=> Succinyl-CoA + CO2 + NADH + H+ (R08549, EC 1.2.1.105). Catalysed by 2-oxoglutarate dehydrogenase E1 component: 104712173, 104727236, 104744208, 104762761, 104781423, 104791830; dihydrolipoyl dehydrogenase: 104718761, 104732009, 104742309, 104746038, 104746068, MTLPD1 (104759820), 104765540, 104765571, 104777716, 104781785, 104782055; 2-oxoglutarate dehydrogenase E2 component (dihydrolipoamide succinyltransferase): 104717542, 104722241, 104726040, 104730699, 104731352, 104761529.
* 2-Oxoadipate => Glutaryl-CoA. 2-Oxoadipate + CoA + NAD+ <=> Glutaryl-CoA + CO2 + NADH + H+ (R01933, EC 1.2.1.-). Catalysed by dihydrolipoyl dehydrogenase: 104718761, 104732009, 104742309, 104746038, 104746068, MTLPD1, 104765540, 104765571, 104777716, 104781785, 104782055; 2-oxoglutarate dehydrogenase E2 component (dihydrolipoamide succinyltransferase): 104717542, 104722241, 104726040, 104730699, 104731352, 104761529.
* Pyruvate => Acetyl-CoA. Pyruvate + CoA + NAD+ <=> Acetyl-CoA + CO2 + NADH + H+ (R00209, EC 1.2.1.104). Catalysed by pyruvate dehydrogenase E1 component subunit alpha: 104700758, 104738684, 104741113, 104750122, 104754254, 104756797, 104776546, 104778522, 104787162, 109124557; pyruvate dehydrogenase E1 component subunit beta: 104725444, 104725587, 104741605, 104757354, 104761069, 104777038, 104781851, 104786102, 104792212; dihydrolipoyl dehydrogenase: 104718761, 104732009, 104742309, 104746038, 104746068, MTLPD1, 104765540, 104765571, 104777716, 104781785, 104782055; pyruvate dehydrogenase E2 component (dihydrolipoyllysine-residue acetyltransferase): 104710363, 104711772, 104732699, 104742010, 104742945, 104745661, 104759679, 104760028, 104765193, 104777430, 104778364, 104778698, 104779786, 104781063, 104790207, 104791471.
* 3-Methyl-2-oxobutanoic acid => 2-Methylpropanoyl-CoA. 3-Methyl-2-oxobutanoic acid + CoA + NAD+ <=> 2-Methylpropanoyl-CoA + CO2 + NADH + H+ (R01210, EC 1.2.1.25). Catalysed by 2-oxoisovalerate dehydrogenase E1 component subunit alpha: 104708190, 104756499, 104769110, 104776259; 2-oxoisovalerate dehydrogenase E1 component subunit beta: 104758830; dihydrolipoyl dehydrogenase: 104718761, 104732009, 104742309, 104746038, 104746068, MTLPD1, 104765540, 104765571, 104777716, 104781785, 104782055; 2-oxoisovalerate dehydrogenase E2 component (dihydrolipoyl transacylase): 104728014, 104744861, 104764392.
* 2-Oxobutanoate <=> (S)-2-Aminobutanoate. (S)-2-Aminobutanoate + 2-Oxoglutarate <=> 2-Oxobutanoate + L-Glutamate (R10991, EC 2.6.1.42). Catalysed by branched-chain amino acid aminotransferase: 104711489, 104727240, 104739613, 104739614, 104739616, 104742544, 104742545, 104744239, 104755218, 104755220, 104757397, 104757398, 104762765, 104768388, 104768401, 104777934, 104777936, 104780791, 104791194.
* 2-Oxobutanoate <=> (S)-2-Aminobutanoate. L-Alanine + 2-Oxobutanoate <=> Pyruvate + (S)-2-Aminobutanoate (R10992, EC 2.6.1.44). Catalysed by alanine-glyoxylate transaminase / (R)-3-amino-2-methylpropionate-pyruvate transaminase: 104716249, 104720888, 104729284, 104745038, 104746167, 104782278, 104792641.
* (S)-3-Methyl-2-oxopentanoic acid => (S)-2-Methylbutanoyl-CoA. (S)-3-Methyl-2-oxopentanoic acid + CoA + NAD+ <=> (S)-2-Methylbutanoyl-CoA + CO2 + NADH + H+ (R03171, EC 1.2.1.25). Catalysed by 2-oxoisovalerate dehydrogenase E1 component subunit alpha: 104708190, 104756499, 104769110, 104776259; 2-oxoisovalerate dehydrogenase E1 component subunit beta: 104758830; dihydrolipoyl dehydrogenase: 104718761, 104732009, 104742309, 104746038, 104746068, MTLPD1, 104765540, 104765571, 104777716, 104781785, 104782055; 2-oxoisovalerate dehydrogenase E2 component (dihydrolipoyl transacylase): 104728014, 104744861, 104764392.
* Oxaloacetate <=> L-Aspartate. L-Aspartate + 2-Oxoglutarate <=> Oxaloacetate + L-Glutamate (R00355, EC 2.6.1.1). Catalysed by aspartate aminotransferase, chloroplastic: 104716988, 104721635, 104730077; aspartate aminotransferase, cytoplasmic: 104703889, 104705418, 104706286, 104714621, 104735164, 104736023, 104752934, 104769382, 104770321; aspartate aminotransferase, mitochondrial: 104700375, 104749778, 104786532.
* alpha-Isopropylmalate => (2R,3S)-3-Isopropylmalate. (2R,3S)-3-Isopropylmalate <=> alpha-Isopropylmalate (R10170, EC 4.2.1.33). Catalysed by 3-isopropylmalate/(R)-2-methylmalate dehydratase large subunit: 104719113, 104723857, 104732372; 3-isopropylmalate/(R)-2-methylmalate dehydratase small subunit: 104781804, 104782824, 104785047, 104788134, 104793240; 3-isopropylmalate/methylthioalkylmalate dehydratase small subunit: 104781808, 104782825, 104785046, 104788127, 104792177, 104793241.
* (2R,3S)-3-Isopropylmalate => 4-Methyl-2-oxopentanoate. (2R,3S)-3-Isopropylmalate + NAD+ <=> 4-Methyl-2-oxopentanoate + CO2 + NADH + H+ (R10052, EC 1.1.1.85). Catalysed by 3-isopropylmalate dehydrogenase: 104703063, 104708352, 104713996, 104734767, 104752167; 3-isopropylmalate/methylthioalkylmalate dehydrogenase: 104735438, 104769651.
* 4-Methyl-2-oxopentanoate <=> L-Leucine. L-Leucine + 2-Oxoglutarate <=> 4-Methyl-2-oxopentanoate + L-Glutamate (R01090, EC 2.6.1.42). Catalysed by branched-chain amino acid aminotransferase: 104711489, 104727240, 104739613, 104739614, 104739616, 104742544, 104742545, 104744239, 104755218, 104755220, 104757397, 104757398, 104762765, 104768388, 104768401, 104777934, 104777936, 104780791, 104791194.
* 4-Methyl-2-oxopentanoate => 3-Methylbutanoyl-CoA. 4-Methyl-2-oxopentanoate + CoA + NAD+ <=> 3-Methylbutanoyl-CoA + CO2 + NADH + H+ (R01651, EC 1.2.1.25). Catalysed by 2-oxoisovalerate dehydrogenase E1 component subunit alpha: 104708190, 104756499, 104769110, 104776259; 2-oxoisovalerate dehydrogenase E1 component subunit beta: 104758830; dihydrolipoyl dehydrogenase: 104718761, 104732009, 104742309, 104746038, 104746068, MTLPD1, 104765540, 104765571, 104777716, 104781785, 104782055; 2-oxoisovalerate dehydrogenase E2 component (dihydrolipoyl transacylase): 104728014, 104744861, 104764392.
* L-Alanine <=> Pyruvate. L-Alanine + Glyoxylate <=> Pyruvate + Glycine (R00369, EC 2.6.1.44). Catalysed by alanine-glyoxylate transaminase / (R)-3-amino-2-methylpropionate-pyruvate transaminase: 104716249, 104720888, 104729284, 104745038, 104746167, 104782278, 104792641; alanine-glyoxylate transaminase / serine-glyoxylate transaminase / serine-pyruvate transaminase: 104747267, 104766621, 104793777; glutamate--glyoxylate aminotransferase: 104701699, 104712607, 104741047, 104750897, 104756699, 104776459.
* Indole-3-acetaldehyde oxime => S-(Indolylmethylthiohydroximoyl)-L-cysteine. Indole-3-acetaldehyde oxime + L-Cysteine + NADPH + Oxygen + H+ <=> S-(Indolylmethylthiohydroximoyl)-L-cysteine + NADP+ + 2 H2O (R08168, EC 1.14.14.45). Catalysed by aromatic aldoxime N-monooxygenase: 104721689, 104727643, 104730102.
* S-(Indolylmethylthiohydroximoyl)-L-cysteine => Indolylmethylthiohydroximate. S-(Indolylmethylthiohydroximoyl)-L-cysteine + H2O <=> Indolylmethylthiohydroximate + Pyruvate + Ammonia (R08170, EC 4.4.1.-). Catalysed by S-alkyl-thiohydroximate lyase SUR1: SUR1 (104747796), 104766764.
* 4-Methylthio-2-oxobutanoic acid <=> L-Methionine. L-Methionine + 2-Oxo acid <=> 4-Methylthio-2-oxobutanoic acid + L-Amino acid (R08618, EC 2.6.1.88). Catalysed by methionine transaminase: 104765840.
* 4-Methylthio-2-oxobutanoic acid => 2-(2'-Methylthio)ethylmalic acid. 4-Methylthio-2-oxobutanoic acid + Acetyl-CoA + H2O <=> 2-(2'-Methylthio)ethylmalic acid + CoA (R08619, EC 2.3.3.17). Catalysed by methylthioalkylmalate synthase 1: 104706601, 104706602, 104706603, 104736315, 104736316, 104736317, 104770650, 104770651, 104770652.
* 2-(2'-Methylthio)ethylmalic acid <=> 3-(2'-Methylthio)ethylmalic acid (R08620, EC 4.2.1.170). Catalysed by 3-isopropylmalate/(R)-2-methylmalate dehydratase large subunit: 104719113, 104723857, 104732372; 3-isopropylmalate/methylthioalkylmalate dehydratase small subunit: 104781808, 104782825, 104785046, 104788127, 104792177, 104793241.
* 3-(2'-Methylthio)ethylmalic acid => 2-Oxo-5-methylthiopentanoic acid. 3-(2'-Methylthio)ethylmalic acid + NAD+ <=> 2-Oxo-5-methylthiopentanoic acid + CO2 + NADH + H+ (R08621, EC 1.1.1.-). Catalysed by 3-isopropylmalate/methylthioalkylmalate dehydrogenase: 104735438, 104769651.
* Links 2-Oxo-5-methylthiopentanoic acid and Homomethionine. 2-Oxo-5-methylthiopentanoic acid + L-Amino acid <=> Homomethionine + 2-Oxo acid (R08622, EC 2.6.1.-). Catalysed by branched-chain amino acid aminotransferase: 104711489, 104727240, 104739613, 104739614, 104739616, 104742544, 104742545, 104744239, 104755218, 104755220, 104757397, 104757398, 104762765, 104768388, 104768401, 104777934, 104777936, 104780791, 104791194.
* Homomethionine => 4-Methylthiobutanaldoxime. Homomethionine + 2 [Reduced NADPH---hemoprotein reductase] + 2 Oxygen <=> 4-Methylthiobutanaldoxime + 2 [Oxidized NADPH---hemoprotein reductase] + CO2 + 3 H2O (R08665, EC 1.14.14.42). Catalysed by homomethionine N-monooxygenase: 104740326, 104743340, 104755961, 104755962, 104775479, 104775492.
* 4-Methylthiobutanaldoxime => S-(4-Methylthiobutylthiohydroximoyl)-L-cysteine. 4-Methylthiobutanaldoxime + L-Cysteine + [Reduced NADPH---hemoprotein reductase] + Oxygen <=> S-(4-Methylthiobutylthiohydroximoyl)-L-cysteine + [Oxidized NADPH---hemoprotein reductase] + 2 H2O (R08666, EC 1.14.14.43). Catalysed by (methylthio)alkanaldoxime N-monooxygenase: 104719080, 104732331, 104772976, 104773989.
* S-(4-Methylthiobutylthiohydroximoyl)-L-cysteine => 4-Methylthiobutylthiohydroximate. S-(4-Methylthiobutylthiohydroximoyl)-L-cysteine + H2O <=> 4-Methylthiobutylthiohydroximate + Pyruvate + Ammonia (R08667, EC 4.4.1.-). Catalysed by S-alkyl-thiohydroximate lyase SUR1: SUR1, 104766764.
* 4-Methylthiobutylthiohydroximate => 3-Methylthiopropyl-desulfoglucosinolate. 4-Methylthiobutylthiohydroximate + UDP-glucose <=> 3-Methylthiopropyl-desulfoglucosinolate + UDP (R08668, EC 2.4.1.195). Catalysed by N-hydroxythioamide S-beta-glucosyltransferase: 104741102, 104756783, 104759733, 104776536.
* Links 3-Methylthiopropyl-desulfoglucosinolate and Glucoiberverin. 3-Methylthiopropyl-desulfoglucosinolate + 3'-Phosphoadenylyl sulfate <=> Glucoiberverin + Adenosine 3',5'-bisphosphate (R08669, EC 2.8.2.-). Catalysed by aromatic desulfoglucosinolate sulfotransferase: 104704865, 104713044.
* 2-Oxo-5-methylthiopentanoic acid => 2-(3'-Methylthio)propylmalic acid. 2-Oxo-5-methylthiopentanoic acid + Acetyl-CoA + H2O <=> 2-(3'-Methylthio)propylmalic acid + CoA (R08623, EC 2.3.3.17). Catalysed by methylthioalkylmalate synthase 1: 104706601, 104706602, 104706603, 104736315, 104736316, 104736317, 104770650, 104770651, 104770652.
* 2-(3'-Methylthio)propylmalic acid <=> 3-(3'-Methylthio)propylmalic acid (R08624, EC 4.2.1.170). Catalysed by 3-isopropylmalate/(R)-2-methylmalate dehydratase large subunit: 104719113, 104723857, 104732372; 3-isopropylmalate/methylthioalkylmalate dehydratase small subunit: 104781808, 104782825, 104785046, 104788127, 104792177, 104793241.
* Links 3-(3'-Methylthio)propylmalic acid and 2-Oxo-6-methylthiohexanoic acid. 3-(3'-Methylthio)propylmalic acid + NAD+ <=> 2-Oxo-6-methylthiohexanoic acid + CO2 + NADH + H+ (R08625, EC 1.1.1.-). Catalysed by 3-isopropylmalate/methylthioalkylmalate dehydrogenase: 104735438, 104769651.
* Links 2-Oxo-6-methylthiohexanoic acid and Dihomomethionine. 2-Oxo-6-methylthiohexanoic acid + L-Amino acid <=> Dihomomethionine + 2-Oxo acid (R08626, EC 2.6.1.-). Catalysed by branched-chain amino acid aminotransferase: 104711489, 104727240, 104739613, 104739614, 104739616, 104742544, 104742545, 104744239, 104755218, 104755220, 104757397, 104757398, 104762765, 104768388, 104768401, 104777934, 104777936, 104780791, 104791194.
* Dihomomethionine => 5-Methylthiopentanaldoxime. Dihomomethionine + 2 [Reduced NADPH---hemoprotein reductase] + 2 Oxygen <=> 5-Methylthiopentanaldoxime + 2 [Oxidized NADPH---hemoprotein reductase] + CO2 + 3 H2O (R08670, EC 1.14.14.42). Catalysed by homomethionine N-monooxygenase: 104740326, 104743340, 104755961, 104755962, 104775479, 104775492.
* 2-(4'-Methylthio)butylmalic acid <=> 3-(4'-Methylthio)butylmalic acid (R08628, EC 4.2.1.170). Catalysed by 3-isopropylmalate/(R)-2-methylmalate dehydratase large subunit: 104719113, 104723857, 104732372; 3-isopropylmalate/methylthioalkylmalate dehydratase small subunit: 104781808, 104782825, 104785046, 104788127, 104792177, 104793241.
* 3-(4'-Methylthio)butylmalic acid => 2-Oxo-7-methylthioheptanoic acid. 3-(4'-Methylthio)butylmalic acid + NAD+ <=> 2-Oxo-7-methylthioheptanoic acid + CO2 + NADH + H+ (R08629, EC 1.1.1.-). Catalysed by 3-isopropylmalate/methylthioalkylmalate dehydrogenase: 104735438, 104769651.
* Trihomomethionine => 6-Methylthiohexanaldoxime. Trihomomethionine + 2 [Reduced NADPH---hemoprotein reductase] + 2 Oxygen <=> 6-Methylthiohexanaldoxime + 2 [Oxidized NADPH---hemoprotein reductase] + CO2 + 3 H2O (R08672, EC 1.14.14.42). Catalysed by homomethionine N-monooxygenase: 104740326, 104743340, 104755961, 104755962, 104775479, 104775492.
* 2-(5'-Methylthio)pentylmalic acid <=> 3-(5'-Methylthio)pentylmalic acid (R08634, EC 4.2.1.170). Catalysed by 3-isopropylmalate/(R)-2-methylmalate dehydratase large subunit: 104719113, 104723857, 104732372; 3-isopropylmalate/methylthioalkylmalate dehydratase small subunit: 104781808, 104782825, 104785046, 104788127, 104792177, 104793241.
* 3-(5'-Methylthio)pentylmalic acid => 2-Oxo-8-methylthiooctanoic acid. 3-(5'-Methylthio)pentylmalic acid + NAD+ <=> 2-Oxo-8-methylthiooctanoic acid + CO2 + NADH + H+ (R08636, EC 1.1.1.-). Catalysed by 3-isopropylmalate/methylthioalkylmalate dehydrogenase: 104735438, 104769651.
* Tetrahomomethionine => 7-Methylthioheptanaldoxime. Tetrahomomethionine + 2 [Reduced NADPH---hemoprotein reductase] + 2 Oxygen <=> 7-Methylthioheptanaldoxime + 2 [Oxidized NADPH---hemoprotein reductase] + CO2 + 3 H2O (R08673, EC 1.14.14.42). Catalysed by homomethionine N-monooxygenase: 104740326, 104743340, 104755961, 104755962, 104775479, 104775492.
* 2-(6'-Methylthio)hexylmalic acid <=> 3-(6'-Methylthio)hexylmalic acid (R08641, EC 4.2.1.170). Catalysed by 3-isopropylmalate/(R)-2-methylmalate dehydratase large subunit: 104719113, 104723857, 104732372; 3-isopropylmalate/methylthioalkylmalate dehydratase small subunit: 104781808, 104782825, 104785046, 104788127, 104792177, 104793241.
* 3-(6'-Methylthio)hexylmalic acid => 2-Oxo-9-methylthiononanoic acid. 3-(6'-Methylthio)hexylmalic acid + NAD+ <=> 2-Oxo-9-methylthiononanoic acid + CO2 + NADH + H+ (R08642, EC 1.1.1.-). Catalysed by 3-isopropylmalate/methylthioalkylmalate dehydrogenase: 104735438, 104769651.
* Pentahomomethionine => 8-Methylthiooctanaldoxime. Pentahomomethionine + 2 [Reduced NADPH---hemoprotein reductase] + 2 Oxygen <=> 8-Methylthiooctanaldoxime + 2 [Oxidized NADPH---hemoprotein reductase] + CO2 + 3 H2O (R08674, EC 1.14.14.42). Catalysed by homomethionine N-monooxygenase: 104740326, 104743340, 104755961, 104755962, 104775479, 104775492.
* 2-(7'-Methylthio)heptylmalic acid <=> 3-(7'-Methylthio)heptylmalic acid (R08645, EC 4.2.1.170). Catalysed by 3-isopropylmalate/(R)-2-methylmalate dehydratase large subunit: 104719113, 104723857, 104732372; 3-isopropylmalate/methylthioalkylmalate dehydratase small subunit: 104781808, 104782825, 104785046, 104788127, 104792177, 104793241.
* 3-(7'-Methylthio)heptylmalic acid => 2-Oxo-10-methylthiodecanoic acid. 3-(7'-Methylthio)heptylmalic acid + NAD+ <=> 2-Oxo-10-methylthiodecanoic acid + CO2 + NADH + H+ (R08646, EC 1.1.1.-). Catalysed by 3-isopropylmalate/methylthioalkylmalate dehydrogenase: 104735438, 104769651.
* Hexahomomethionine => 9-Methylthiononanaldoxime. Hexahomomethionine + 2 [Reduced NADPH---hemoprotein reductase] + 2 Oxygen <=> 9-Methylthiononanaldoxime + 2 [Oxidized NADPH---hemoprotein reductase] + CO2 + 3 H2O (R08675, EC 1.14.14.42). Catalysed by homomethionine N-monooxygenase: 104740326, 104743340, 104755961, 104755962, 104775479, 104775492.
* 4-Methylthiobutyl-desulfoglucosinolate => Glucoerucin. 4-Methylthiobutyl-desulfoglucosinolate + 3'-Phosphoadenylyl sulfate <=> Glucoerucin + Adenosine 3',5'-bisphosphate (R08671, EC 2.8.2.-). Catalysed by aromatic desulfoglucosinolate sulfotransferase: 104704865, 104713044.
* L-Phenylalanine => (E)-Phenylacetaldoxime. L-Phenylalanine + 2 Oxygen + 2 [Reduced NADPH---hemoprotein reductase] <=> (E)-Phenylacetaldoxime + 2 [Oxidized NADPH---hemoprotein reductase] + CO2 + 3 H2O (R09578, EC 1.14.14.40). Catalysed by phenylalanine N-monooxygenase: 104768722, 109128315.
* (E)-Phenylacetaldoxime => S-(Phenylacetothiohydroximoyl)-L-cysteine. (E)-Phenylacetaldoxime + L-Cysteine + NADPH + Oxygen + H+ <=> S-(Phenylacetothiohydroximoyl)-L-cysteine + NADP+ + 2 H2O (R10670, EC 1.14.14.45). Catalysed by aromatic aldoxime N-monooxygenase: 104721689, 104727643, 104730102.
* S-(Phenylacetothiohydroximoyl)-L-cysteine => Phenylacetothiohydroximate. S-(Phenylacetothiohydroximoyl)-L-cysteine + H2O <=> Phenylacetothiohydroximate + Pyruvate + Ammonia (R08654, EC 4.4.1.-). Catalysed by S-alkyl-thiohydroximate lyase SUR1: SUR1, 104766764.
* Phenylacetothiohydroximate => Benzyl-desulfoglucosinolate. UDP-glucose + Phenylacetothiohydroximate <=> UDP + Desulfoglucotropeolin (R03213, EC 2.4.1.195). Catalysed by N-hydroxythioamide S-beta-glucosyltransferase: 104741102, 104756783, 104759733, 104776536.
* Links Benzyl-desulfoglucosinolate and Glucotropaeolin. 3'-Phosphoadenylyl sulfate + Desulfoglucotropeolin <=> Adenosine 3',5'-bisphosphate + Glucotropaeolin (R03214, EC 2.8.2.24). Catalysed by aromatic desulfoglucosinolate sulfotransferase: 104704865, 104713044.
* (E)-4-Hydroxyphenylacetaldoxime => S-(Hydroxyphenylacetothiohydroximoyl)-L-cysteine. (E)-4-Hydroxyphenylacetaldehyde oxime + L-Cysteine + NADPH + Oxygen + H+ <=> S-(Hydroxyphenylacetothiohydroximoyl)-L-cysteine + NADP+ + 2 H2O (R10672, EC 1.14.14.45). Catalysed by aromatic aldoxime N-monooxygenase: 104721689, 104727643, 104730102.
* S-(Hydroxyphenylacetothiohydroximoyl)-L-cysteine => p-Hydroxyphenylacetothiohydroximate. S-(Hydroxyphenylacetothiohydroximoyl)-L-cysteine + H2O <=> p-Hydroxyphenylacetothiohydroximate + Pyruvate + Ammonia (R08660, EC 4.4.1.-). Catalysed by S-alkyl-thiohydroximate lyase SUR1: SUR1, 104766764.
* p-Hydroxybenzyldesulphoglucosinolate => Sinalbin. p-Hydroxybenzyldesulphoglucosinolate + 3'-Phosphoadenylyl sulfate <=> Sinalbin + Adenosine 3',5'-bisphosphate (R08662, EC 2.8.2.-). Catalysed by aromatic desulfoglucosinolate sulfotransferase: 104704865, 104713044.

Modules complete in this genome
* Valine/isoleucine biosynthesis, pyruvate => valine / 2-oxobutanoate => isoleucine (M00019)
* Ornithine biosynthesis, glutamate => ornithine (M00028)
* Glucosinolate biosynthesis, tryptophan => glucobrassicin (M00370)
* Citrate cycle, first carbon oxidation, oxaloacetate => 2-oxoglutarate (M00010)
* Citrate cycle, second carbon oxidation, 2-oxoglutarate => oxaloacetate (M00011)
* Leucine biosynthesis, 2-oxoisovalerate => 2-oxoisocaproate (M00432)
* Pyruvate oxidation, pyruvate => acetyl-CoA (M00307)
